Cardiolipin Biosynthesis CL(22:5(4Z,7Z,10Z,13Z,16Z)/22:6(4Z,7Z,10Z,13Z,16Z,19Z)/22:5(7Z,10Z,13Z,16Z,19Z)/22:5(7Z,10Z,13Z,16Z,19Z)) (SMP0030028, PW030906)

Organism: Homo sapiens
Category: Metabolic

Reactions
1. NADH + Dihydroxyacetone phosphate + Hydrogen Ion => NAD + Glycerol 3-phosphate; catalyst: Glycerol-3-phosphate dehydrogenase [NAD(+)], cytoplasmic (GPD1)
2. Osbondoyl-CoA + Glycerol 3-phosphate => Coenzyme A + LPA(22:5(4Z,7Z,10Z,13Z,16Z)/0:0); catalyst: Glycerol-3-phosphate acyltransferase 1, mitochondrial (GPAM)
3. Docosahexaenoyl-CoA + LPA(22:5(4Z,7Z,10Z,13Z,16Z)/0:0) => Coenzyme A + PA(22:5(4Z,7Z,10Z,13Z,16Z)/22:6(4Z,7Z,10Z,13Z,16Z,19Z)); catalyst: 1-acyl-sn-glycerol-3-phosphate acyltransferase epsilon (AGPAT5)
4. Cytidine triphosphate + PA(22:5(4Z,7Z,10Z,13Z,16Z)/22:6(4Z,7Z,10Z,13Z,16Z,19Z)) => Pyrophosphate + CDP-DG(22:5(4Z,7Z,10Z,13Z,16Z)/22:6(4Z,7Z,10Z,13Z,16Z,19Z)); catalyst: Phosphatidate cytidylyltransferase 2 (CDS2); EC 2.7.7.41
5. CDP-DG(22:5(4Z,7Z,10Z,13Z,16Z)/22:6(4Z,7Z,10Z,13Z,16Z,19Z)) + Glycerol 3-phosphate => Cytidine monophosphate + PGP(22:5(4Z,7Z,10Z,13Z,16Z)/22:6(4Z,7Z,10Z,13Z,16Z,19Z)); catalyst: CDP-diacylglycerol--glycerol-3-phosphate 3-phosphatidyltransferase, mitochondrial (PGS1); EC 2.7.8.5
6. Water + PGP(22:5(4Z,7Z,10Z,13Z,16Z)/22:6(4Z,7Z,10Z,13Z,16Z,19Z)) => PG(22:5(4Z,7Z,10Z,13Z,16Z)/22:6(4Z,7Z,10Z,13Z,16Z,19Z)) + Phosphate; catalyst: Phosphatidylglycerophosphatase and protein-tyrosine phosphatase 1 (PTPMT1)
7. PG(22:5(4Z,7Z,10Z,13Z,16Z)/22:6(4Z,7Z,10Z,13Z,16Z,19Z)) + CDP-DG(22:5(7Z,10Z,13Z,16Z,19Z)/22:5(7Z,10Z,13Z,16Z,19Z)) => Cytidine monophosphate + CL(22:5(4Z,7Z,10Z,13Z,16Z)/22:6(4Z,7Z,10Z,13Z,16Z,19Z)/22:5(7Z,10Z,13Z,16Z,19Z)/22:5(7Z,10Z,13Z,16Z,19Z)); catalyst: Cardiolipin synthase (CRLS1)

Linked pathways
Glycolysis via Dihydroxyacetone phosphate

Proteins
Phosphatidate cytidylyltransferase 2 (CDS2, O95674); Cardiolipin synthase (CRLS1, Q9UJA2); CDP-diacylglycerol--glycerol-3-phosphate 3-phosphatidyltransferase, mitochondrial (PGS1, Q32NB8); Glycerol-3-phosphate acyltransferase 1, mitochondrial (GPAM, Q9HCL2); Glycerol-3-phosphate dehydrogenase [NAD(+)], cytoplasmic (GPD1, P21695); Phosphatidylglycerophosphatase and protein-tyrosine phosphatase 1 (PTPMT1, Q8WUK0); 1-acyl-sn-glycerol-3-phosphate acyltransferase epsilon (AGPAT5, Q9NUQ2)

Metabolites
CDP-DG(22:5(4Z,7Z,10Z,13Z,16Z)/22:6(4Z,7Z,10Z,13Z,16Z,19Z)); CDP-DG(22:5(7Z,10Z,13Z,16Z,19Z)/22:5(7Z,10Z,13Z,16Z,19Z)); CL(22:5(4Z,7Z,10Z,13Z,16Z)/22:6(4Z,7Z,10Z,13Z,16Z,19Z)/22:5(7Z,10Z,13Z,16Z,19Z)/22:5(7Z,10Z,13Z,16Z,19Z)); Coenzyme A; Cytidine monophosphate; Cytidine triphosphate; Dihydroxyacetone phosphate; Docosahexaenoyl-CoA; Glycerol 3-phosphate; Hydrogen Ion; LPA(22:5(4Z,7Z,10Z,13Z,16Z)/0:0); NAD; NADH; Osbondoyl-CoA; PA(22:5(4Z,7Z,10Z,13Z,16Z)/22:6(4Z,7Z,10Z,13Z,16Z,19Z)); PG(22:5(4Z,7Z,10Z,13Z,16Z)/22:6(4Z,7Z,10Z,13Z,16Z,19Z)); PGP(22:5(4Z,7Z,10Z,13Z,16Z)/22:6(4Z,7Z,10Z,13Z,16Z,19Z)); Phosphate; Pyrophosphate; Water

Description
Cardiolipin (CL) is an important component of the inner mitochondrial membrane where it constitutes about 20% of the total lipid composition. It is essential for the optimal function of numerous enzymes that are involved in mitochondrial energy metabolism. (Wikipedia) Cardiolipin biosynthesis occurs mainly in the mitochondria, but there also exists an alternative synthesis route for CDP-diacylglycerol that takes place in the endoplasmic reticulum. This second route may supplement this pathway. All membrane-localized enzymes are coloured dark green in the image. First, dihydroxyacetone phosphate (or glycerone phosphate) from glycolysis is used by the cytosolic enzyme glycerol-3-phosphate dehydrogenase [NAD(+)] to synthesize sn-glycerol 3-phosphate. Second, the mitochondrial outer membrane enzyme glycerol-3-phosphate acyltransferase esterifies an acyl-group to the sn-1 position of sn-glycerol 3-phosphate to form 1-acyl-sn-glycerol 3-phosphate (lysophosphatidic acid or LPA). Third, the enzyme 1-acyl-sn-glycerol-3-phosphate acyltransferase converts LPA into phosphatidic acid (PA or 1,2-diacyl-sn-glycerol 3-phosphate) by esterifying an acyl-group to the sn-2 position of the glycerol backbone. PA is then transferred to the inner mitochondrial membrane to continue cardiolipin synthesis. Fourth, magnesium-dependent phosphatidate cytidylyltransferase catalyzes the conversion of PA into CDP-diacylglycerol. Fifth, CDP-diacylglycerol--glycerol-3-phosphate 3-phosphatidyltransferase synthesizes phosphatidylglycerophosphate (PGP). Sixth, phosphatidylglycerophosphatase and protein-tyrosine phosphatase dephosphorylates PGP to form phosphatidylglycerol (PG). Last, cardiolipin synthase catalyzes the synthesis of cardiolipin by transferring a phosphatidyl group from a second CDP-diacylglycerol to PG. It requires a divalent metal cation cofactor.

References
PMID 16678169, PMID 21173190, PMID 22409430, PMID 18238778, PMID 16460752, PMID 24549054, PMID 7772607, PMID 14702039, PMID 17974005